salinosporamide A biosynthesis in an organism or community that the file does not name
Subsystem of Rectum.out.p_ctg.gfa.seq.fa.len.linear.fa.bin.313 (ParkinsonLab/ChickenGIT_modeling), a genome-scale metabolic model of an organism or community that the file does not name. It holds 11 reactions and 2 genes.

1. Adenosine:phosphate alpha-D-ribosyltransferase, EC 2.4.2.1
   Phosphate + Adenosine <=> Adenine + Ribose 1-phosphate  (cytosol)
   Genes: Rectum_out_p_ctg_gfa_seq_fa_len_linear_f_400094_399384

2. Deoxyadenosine:orthophosphate ribosyltransferase, EC 2.4.2.1
   Phosphate + Deoxyadenosine <=> Adenine + deoxyribose-1-phosphate  (cytosol)
   Genes: Rectum_out_p_ctg_gfa_seq_fa_len_linear_f_400094_399384

3. Deoxyguanosine:orthophosphate ribosyltransferase, EC 2.4.2.2, 2.4.2.4
   Phosphate + Deoxyguanosine <=> Guanine + deoxyribose-1-phosphate  (cytosol)
   Genes: Rectum_out_p_ctg_gfa_seq_fa_len_linear_f_1551614_1550421 or Rectum_out_p_ctg_gfa_seq_fa_len_linear_f_400094_399384

4. guanosine:phosphate alpha-D-ribosyltransferase, EC 2.4.2.1
   Phosphate + Guanosine <=> Ribose 1-phosphate + Guanine  (cytosol)
   Genes: Rectum_out_p_ctg_gfa_seq_fa_len_linear_f_400094_399384

5. inosine:phosphate alpha-D-ribosyltransferase, EC 2.4.2.1
   Phosphate + Inosine <=> Ribose 1-phosphate + HYXN  (cytosol)
   Genes: Rectum_out_p_ctg_gfa_seq_fa_len_linear_f_400094_399384

6. Deoxyinosine:orthophosphate ribosyltransferase, EC 2.4.2.2, 2.4.2.4
   Phosphate + Deoxyinosine <=> HYXN + deoxyribose-1-phosphate  (cytosol)
   Genes: Rectum_out_p_ctg_gfa_seq_fa_len_linear_f_1551614_1550421 or Rectum_out_p_ctg_gfa_seq_fa_len_linear_f_400094_399384

7. deoxyuridine:orthophosphate 2-deoxy-D-ribosyltransferase, EC 2.4.2.2, 2.4.2.4
   Phosphate + Deoxyuridine <=> Uracil + deoxyribose-1-phosphate  (cytosol)
   Genes: Rectum_out_p_ctg_gfa_seq_fa_len_linear_f_1551614_1550421 or Rectum_out_p_ctg_gfa_seq_fa_len_linear_f_400094_399384

8. purine-nucleoside:phosphate ribosyltransferase, EC 2.4.2.1
   Phosphate + Nebularine <=> Ribose 1-phosphate + Purine  (cytosol)
   Genes: Rectum_out_p_ctg_gfa_seq_fa_len_linear_f_400094_399384

9. N-Ribosylnicotinamide:orthophosphate ribosyltransferase, EC 2.4.2.1
   Phosphate + N-Ribosylnicotinamide => H+ + Ribose 1-phosphate + Nicotinamide  (cytosol)
   Genes: Rectum_out_p_ctg_gfa_seq_fa_len_linear_f_400094_399384

10. Nicotinate D-ribonucleoside:orthophosphate ribosyltransferase, EC 2.4.2.1
   Phosphate + Nicotinate D-ribonucleoside => H+ + Ribose 1-phosphate + Niacin  (cytosol)
   Genes: Rectum_out_p_ctg_gfa_seq_fa_len_linear_f_400094_399384

11. Xanthosine:orthophosphate ribosyltransferase, EC 2.4.2.1
   Phosphate + Xanthosine => Ribose 1-phosphate + XAN  (cytosol)
   Genes: Rectum_out_p_ctg_gfa_seq_fa_len_linear_f_400094_399384